AGORA2 Mycobacterium abscessus M94: Nucleotide interconversion
Organism: Mycobacterium abscessus M94
52 reactions and 36 genes.
Reactions are grouped by the subsystem they have in other AGORA2 strains.

reaction | equation | compartment | EC | gene rule | PMID
ADK1: Adenylate Kinase | AMP + ATP <=> 2 ADP | cytoplasm | 2.7.4.3 | 1158135.4.3128_17.peg | -
ADK2: adenylate kinase (Inorganic triphosphate) | AMP + triphosphate(5-) <=> ADP + Diphosphate | cytoplasm | 2.7.4.3 | S7W_RS09545 | -
ADK3: Adentylate Kinase (GTP) | AMP + GTP <=> ADP + GDP | cytoplasm | 2.7.4.10, 2.7.4.4 | 1158135.4.3128_17.peg | -
ADNCYC: Adenylate Cyclase | ATP => 3,5-cyclic AMP(1-) + Diphosphate | cytoplasm | 4.6.1.1 | S7W_RS06090 or S7W_RS08800 or S7W_RS07575 or S7W_RS20115 or S7W_RS08800 or S7W_RS06090 or S7W_RS07575 or S7W_RS20115 | -
ADNK1: Adenosine Kinase | Adenosine + ATP => ADP + AMP + H+ | cytoplasm | 2.7.1.20, 2.7.1.74 | S7W_RS02135 | -
ADPRDP: ADPribose Diphosphatase | ADPribose + H2O => AMP + 2 H+ + alpha-D-Ribose 5-phosphate | cytoplasm | 3.6.1.13 | S7W_RS10765 | -
ADSS: Adenylosuccinate Synthase | L-aspartate + GTP + IMP => N6-(1,2-Dicarboxyethyl)-AMP + GDP + 2 H+ + phosphate | cytoplasm | 6.3.4.4 | 1158135.4.288.peg | -
BPNT: 3, 5-Bisphosphate Nucleotidase | H2O + adenosine 3,5-bismonophosphate(4-) => AMP + phosphate | cytoplasm | 3.1.3.7, 3.1.3.97 | - | -
CYTK1: Cytidylate Kinase (CMP) | ATP + CMP <=> ADP + CDP | cytoplasm | 2.7.4.14, 2.7.4.25 | S7W_RS10795 | -
ADK5: adenylate kinase (CTP) | AMP + CTP <=> ADP + CDP | cytoplasm | - | 1158135.4.3128_17.peg | -
NDPK3: Nucleoside-Diphosphate Kinase (ATP:CDP) | ATP + CDP <=> ADP + CTP | cytoplasm | 2.7.4.6 | S7W_RS17485 | -
RNDR3: Ribonucleoside-Diphosphate Reductase (CDP) | CDP + Reduced thioredoxin => dCDP + H2O + Oxidized thioredoxin | cytoplasm | 1.17.4.1 | S7W_RS04415 and S7W_RS04365 and S7W_RS04360 | -
ADK8: adenylate kinase (dCTP) | AMP + dCTP <=> ADP + dCDP | cytoplasm | - | 1158135.4.3128_17.peg | -
CYTK2: Cytidylate Kinase (dCMP) | ATP + dCMP <=> ADP + dCDP | cytoplasm | 2.7.4.13, 2.7.4.14, 2.7.4.25 | S7W_RS10795 | -
NDPK7: Nucleoside-Diphosphate Kinase (ATP:dCDP) | ATP + dCDP <=> ADP + dCTP | cytoplasm | 2.7.4.6 | S7W_RS17485 | -
DADA: Deoxyadenosine Deaminase | 2-deoxyadenosine + H2O + H+ => Deoxyinosine + Ammonium | cytoplasm | 3.5.4.4 | S7W_RS13010 | -
DGK1: Deoxyguanylate Kinase (dGMP:ATP) | ATP + dGMP <=> ADP + dGDP | cytoplasm | 2.7.4.12, 2.7.4.13, 2.7.4.8 | S7W_RS14100 | -
ADK9: adenylate kinase (dGTP) | AMP + dGTP <=> ADP + dGDP | cytoplasm | - | 1158135.4.3128_17.peg | -
NDPK5: Nucleoside-Diphosphate Kinase (ATP:dGDP) | ATP + dGDP <=> ADP + dGTP | cytoplasm | 2.7.4.6 | S7W_RS17485 | -
DURIPP: Deoxyuridine Phosphorylase | Deoxyuridine + phosphate <=> 2-Deoxy-D-ribose 1-phosphate + uracil | cytoplasm | 2.4.2.1, 2.4.2.2, 2.4.2.3, 2.4.2.4 | S7W_RS12960 | -
GNNUC: Guanosine ribohydrolase | Guanosine + H2O => Guanine + D-ribose | cytoplasm | 3.2.2.1 | S7W_RS00265 | -
IMPD: IMP Dehydrogenase | H2O + IMP + NAD+ => H+ + NADH + Xanthosine 5-phosphate | cytoplasm | 1.1.1.205 | 1158135.4.4932_19.peg | -
GMPS2: GMP Synthase | ATP + L-glutamine + H2O + Xanthosine 5-phosphate => AMP + L-glutamate + GMP + 2 H+ + Diphosphate | cytoplasm | 6.3.5.2 | 1158135.4.2817_17.peg or 1158135.4.4934_17.peg or 1158135.4.4935_17.peg | -
GK1: Guanylate Kinase (GMP:ATP) | ATP + GMP <=> ADP + GDP | cytoplasm | 2.7.4.8 | S7W_RS14100 | -
GK2: guanylate kinase (GMPdATP) | dATP + GMP <=> dADP + GDP | cytoplasm | 2.7.4.8 | S7W_RS14100 | -
ADK7: adenylate kinase (dATP) | AMP + dATP <=> ADP + dADP | cytoplasm | - | 1158135.4.3128_17.peg | -
NDPK8: Nucleoside-Diphosphate Kinase (ATP:dADP) | ATP + dADP <=> ADP + dATP | cytoplasm | 2.7.4.6 | S7W_RS17485 | -
r0345: ATP:AMP Phosphotransferase Ec:2.7.4.11 | ATP + dAMP(2-) <=> ADP + dADP | cytoplasm | 2.7.4.11 | S7W_RS09545 | -
INSH: Inosine hydrolase | H2O + Inosine => Hypoxanthine + D-ribose | cytoplasm | 3.2.2.8 | S7W_RS00265 | -
HXAND: hypoxanthine dehydrogenase | H2O + Hypoxanthine + NAD+ => H+ + NADH + Xanthine | cytoplasm | 1.17.1.4 | S7W_RS05495 or S7W_RS05490 or S7W_RS05495 | -
PUNP7: Purine-Nucleoside Phosphorylase (Xanthosine) | phosphate + xanthosine <=> alpha-D-Ribose 1-phosphate + Xanthine | cytoplasm | 2.4.2.-, 2.4.2.1 | S7W_RS12960 | -
PUNP1: Purine-Nucleoside Phosphorylase (Adenosine) | Adenosine + phosphate <=> Adenine + alpha-D-Ribose 1-phosphate | cytoplasm | 2.4.2.1 | S7W_RS12960 | -
NDPK1: Nucleoside-Diphosphate Kinase (ATP:GDP) | ATP + GDP <=> ADP + GTP | cytoplasm | 2.7.4.6 | S7W_RS17485 | -
NDPK2: Nucleoside-Diphosphate Kinase (ATP:UDP) | ATP + UDP <=> ADP + UTP | cytoplasm | 2.7.4.6 | 1158135.4.1392_16.peg | -
CTPS1: CTP Synthase (NH3) | ATP + Ammonium + UTP => ADP + CTP + 2 H+ + phosphate | cytoplasm | 6.3.4.2 | S7W_RS10760 | -
UTPATPT: Uridine triphosphate:AMP phosphotransferase | AMP + UTP <=> ADP + UDP | cytoplasm | 2.7.4.10 | 1158135.4.3128_17.peg | -
PPGPPDP: guanosine-3,5-bis(diphosphate) 3-diphosphatase | H2O + Guanosine 3,5-bis(diphosphate) => GDP + Diphosphate | cytoplasm | 3.1.7.2 | S7W_RS11355 | -
RNDR1: Ribonucleoside-Diphosphate Reductase (ADP) | ADP + Reduced thioredoxin => dADP + H2O + Oxidized thioredoxin | cytoplasm | 1.17.4.1 | S7W_RS04360 and S7W_RS04365 and S7W_RS04415 | -
RNDR2: Ribonucleoside-Diphosphate Reductase (GDP) | GDP + Reduced thioredoxin => dGDP + H2O + Oxidized thioredoxin | cytoplasm | 1.17.4.1 | S7W_RS04360 and S7W_RS04365 and S7W_RS04415 | -
RNDR4: Ribonucleoside-Diphosphate Reductase (UDP) | Reduced thioredoxin + UDP => dUDP + H2O + Oxidized thioredoxin | cytoplasm | 1.17.4.1 | S7W_RS04365 and S7W_RS04360 and S7W_RS04415 | -
ADK11: adenylate kinase (dUTP) | AMP + dUTP <=> ADP + dUDP | cytoplasm | - | 1158135.4.3128_17.peg | -
NDPK6: Nucleoside-Diphosphate Kinase (ATP:dUDP) | ATP + dUDP <=> ADP + dUTP | cytoplasm | 2.7.4.6 | S7W_RS17485 | -
SADT: Sulfate Adenylyltransferase | ATP + H+ + sulfate => 5-adenylyl sulfate(2-) + Diphosphate | cytoplasm | 2.7.7.4 | 1158135.4.1550_10.peg or 1158135.4.1551_9.peg or 1158135.4.216_10.peg or 1158135.4.217_9.peg or 1158135.4.4877_9.peg or 1158135.4.4878_10.peg | -
ADSK: Adenylyl-Sulfate Kinase | 5-adenylyl sulfate(2-) + ATP => ADP + H+ + Phosphoadenosine phosphosulfate | cytoplasm | 2.7.1.25 | 1158135.4.217_9.peg or 1158135.4.4877_9.peg | -
TMDS: Thymidylate Synthase | dUMP + 5,10-Methylenetetrahydrofolate => 7,8-Dihydrofolate + dTMP | cytoplasm | 2.1.1.45 | 1158135.4.4131_20.peg | -
DTMPK: DTMP Kinase | ATP + dTMP => ADP + dTDP | cytoplasm | 2.7.4.12, 2.7.4.13, 2.7.4.9 | S7W_RS12635 | -
ADK10: adenylate kinase (dTTP) | AMP + dTTP <=> ADP + dTDP | cytoplasm | - | 1158135.4.3128_17.peg | -
NDPK4: Nucleoside-Diphosphate Kinase (ATP:dTDP) | ATP + dTDP <=> ADP + dTTP | cytoplasm | 2.7.4.6 | S7W_RS17485 | -
URIDK1: uridylate kinase (UMP) | ATP + UMP => ADP + UDP | cytoplasm | 2.7.4.22 | 1158135.4.2341_15.peg | -
XTSNH: Xanthosine hydrolase | H2O + xanthosine => D-ribose + Xanthine | cytoplasm | 3.2.2.8 | S7W_RS00265 | -
CYTDK3: ITPcytidine 5-phosphotransferase | Cytidine + ITP(3-) => CMP + H+ + IDP(3-) | cytoplasm | 2.7.4.14 | S7W_RS10795 | -
NDPK9: Nucleoside-Diphosphate Kinase (ATP:IDP) | ATP + IDP(3-) <=> ADP + ITP(3-) | cytoplasm | 2.7.4.6 | S7W_RS17485 | -